Riboflavin metabolism in an organism or community that the file does not name
Subsystem of TBE6-bin-01_model_KBase_model (celawson87/reverseEcology), a genome-scale metabolic model of an organism or community that the file does not name. It holds 5 reactions and 3 genes.
The model file names no subsystems; reactions are grouped by the subsystem or pathway that their identifiers have in BiGG, VMH, KEGG or MetaCyc, so a group may be only a fragment of its pathway.

reaction | equation | compartment | EC | gene rule | PMID
rxn00048_c0: 6 7 Dimethyl 8 1 D ribityllumazine 6 7 dimethyl 8 1 D ribityllumazine 2 3 butanediyltransferase | H+ + 2 6-7-Dimethyl-8--1-D-ribityllumazine → Riboflavin + 4--1-D-Ribitylamino-5-aminouracil | cytosol_0 | 2.5.1.9 | TBE6-bin-01.genome.CDS.1456 | -
rxn00392_c0: ATP:riboflavin 5'-phosphotransferase | ATP + Riboflavin ⇌ ADP + FMN + H+ | cytosol_0 | 2.7.1.26 | (TBE6-bin-01.genome.CDS.1560) and (TBE6-bin-01.genome.CDS.1560) | -
rxn00122_c0: ATP:FMN adenylyltransferase | ATP + FMN → PPi + FAD | cytosol_0 | 2.7.7.2 | (TBE6-bin-01.genome.CDS.1560) and (TBE6-bin-01.genome.CDS.1560) | -
rxn02475_c0: 2 5 Diamino 6 hydroxy 4 5 phosphoribosylamino pyrimidine 2 aminohydrolase | H2O + H+ + 2,5-Diamino-6-(5'-phosphoribosylamino)-4-pyrimidineone → NH3 + 5-Amino-6--5-phosphoribosylaminouracil | cytosol_0 | 3.5.4.26 | (TBE6-bin-01.genome.CDS.1455) and (TBE6-bin-01.genome.CDS.1455) | -
rxn02474_c0: 5-amino-6-(5-phosphoribitylamino)uracil:NADP+ 1'-oxidoreductase | NADP + 5-Amino-6--5-phosphoribitylaminouracil ⇌ NADPH + H+ + 5-Amino-6--5-phosphoribosylaminouracil | cytosol_0 | 1.1.1.193 | ((TBE6-bin-01.genome.CDS.1455)) or ((TBE6-bin-01.genome.CDS.1455)) | -

Genes: TBE6-bin-01.genome.CDS.1560, TBE6-bin-01.genome.CDS.1456, TBE6-bin-01.genome.CDS.1455